One subsystem of iYali4_cobra (edkerk/YarrowiaLipolytica-GEM), a genome-scale metabolic model of Yarrowia lipolytica CLIB122: 6 reactions and 6 genes.

1. 4-methyl-2-oxopentanoate dehydrogenase, EC 1.2.1.-
   NAD + CoA + 4-methyl-2-oxopentanoate => NADH + CO2 + 3-methylbutanoyl-CoA  (mitochondrion)
   Genes: YALI0D08690g and YALI0F05038g and YALI0D20768g and YALI0D23815g

2. 3-methylbutanoyl-CoA dehydrogenase;, EC 1.3.8.4
   FAD + 3-methylbutanoyl-CoA => FADH2 + 3-methylcrotonyl-CoA  (mitochondrion)
   Genes: YALI0D12573g

3. 3-methylcrotonyl-CoA carboxylase, EC 6.4.1.4
   ATP + bicarbonate + 3-methylcrotonyl-CoA => phosphate + ADP + 3-methylglutaconyl-CoA  (mitochondrion)
   Genes: YALI0B14619g

4. 3-methylglutaconyl-CoA dehydratase, EC 4.2.1.18
   H2O + 3-methylglutaconyl-CoA => 3-hydroxy-3-methylglutaryl-CoA  (mitochondrion)

5. 3-methyl-2-oxopentanoate dehydrogenase, EC 1.2.1.-
   NAD + 3-methyl-2-oxobutanoate + CoA => NADH + CO2 + 2-methylpropanoyl-CoA  (mitochondrion)
   Genes: YALI0D08690g and YALI0F05038g and YALI0D20768g and YALI0D23815g

6. (S)3-methyl-2-oxopentanoate dehydrogenase, EC 1.2.1.-
   NAD + CoA + (S)-3-methyl-2-oxopentanoate => NADH + CO2 + (S)-2-methylbutanoyl-CoA  (mitochondrion)
   Genes: YALI0D08690g and YALI0F05038g and YALI0D20768g and YALI0D23815g

Subsystem: Valine, leucine and isoleucine degradation